# Cardiolipin Biosynthesis CL(18:4(6Z,9Z,12Z,15Z)/20:3(11Z,14Z,17Z)/18:0/16:1(9Z)) (SMP0248263)

Organism: Homo sapiens
Category: Metabolic

## Summary
Cardiolipin (CL) is an important component of the inner mitochondrial membrane where it constitutes about 20% of the total lipid composition. It is essential for the optimal function of numerous enzymes that are involved in mitochondrial energy metabolism (Wikipedia). Cardiolipin biosynthesis occurs mainly in the mitochondria, but there also exists an alternative synthesis route for CDP-diacylglycerol that takes place in the endoplasmic reticulum. This second route may supplement this pathway. All membrane-localized enzymes are coloured dark green in the image. First, dihydroxyacetone phosphate (or glycerone phosphate) from glycolysis is used by the cytosolic enzyme glycerol-3-phosphate dehydrogenase [NAD(+)] to synthesize sn-glycerol 3-phosphate. Second, the mitochondrial outer membrane enzyme glycerol-3-phosphate acyltransferase esterifies an acyl-group to the sn-1 position of sn-glycerol 3-phosphate to form 1-acyl-sn-glycerol 3-phosphate (lysophosphatidic acid or LPA). Third, the enzyme 1-acyl-sn-glycerol-3-phosphate acyltransferase converts LPA into phosphatidic acid (PA or 1,2-diacyl-sn-glycerol 3-phosphate) by esterifying an acyl-group to the sn-2 position of the glycerol backbone. PA is then transferred to the inner mitochondrial membrane to continue cardiolipin synthesis. Fourth, magnesium-dependent phosphatidate cytidylyltransferase catalyzes the conversion of PA into CDP-diacylglycerol. Fifth, CDP-diacylglycerol--glycerol-3-phosphate 3-phosphatidyltransferase synthesizes phosphatidylglycerophosphate (PGP). Sixth, phosphatidylglycerophosphatase and protein-tyrosine phosphatase dephosphorylates PGP to form phosphatidylglycerol (PG). Last, cardiolipin synthase catalyzes the synthesis of cardiolipin by transferring a phosphatidyl group from a second CDP-diacylglycerol to PG. It requires a divalent metal cation cofactor.

## Reactions among these elements
1. Dihydroxyacetone phosphate + NADH => Glycerol 3-phosphate + NAD; catalysed by Glycerol-3-phosphate dehydrogenase [NAD(+)], cytoplasmic (GPD1)
2. Stearidonoyl-CoA + Glycerol 3-phosphate => Coenzyme A + LysoPA(18:4(6Z,9Z,12Z,15Z)/0:0); catalysed by Glycerol-3-phosphate acyltransferase (GPAM)

## Proteins
Glycerol-3-phosphate dehydrogenase [NAD(+)], cytoplasmic (GPD1, P21695); 1-Acyl-sn-glycerol-3-phosphate acyltransferase epsilon (AGPAT5, Q9NUQ2); Phosphatidate cytidylyltransferase 2 (CDS2, O95674); CDP-diacylglycerol--glycerol-3-phosphate 3-phosphatidyltransferase, mitochondrial (PGS1, Q32NB8); Phosphatidylglycerophosphatase and protein-tyrosine phosphatase 1 (PTPMT1, Q8WUK0); Cardiolipin synthase (CRLS1, Q9UJA2); Glycerol-3-phosphate acyltransferase

## Genes in the diagram
GPAM

## Metabolites
CDP-DG(18:0/16:1(9Z)); Coenzyme A; Cytidine monophosphate; Cytidine triphosphate; Dihydroxyacetone phosphate; Eicosatrienoyl-CoA; Glycerol 3-phosphate; Hydrogen Ion; LysoPA(18:4(6Z,9Z,12Z,15Z)/0:0); NAD; NADH; PG(16:0/16:0); Phosphate; Pyrophosphate; Stearidonoyl-CoA; Water

## References
PMID 16678169, PMID 21173190, PMID 22409430, PMID 16460752, PMID 24549054, PMID 7772607, PMID 14702039, PMID 17974005